Cardiolipin Biosynthesis CL(22:6(4Z,7Z,10Z,13Z,16Z,19Z)/16:0/16:0/20:2(11Z,14Z)) (SMP0683768)

Organism: Rattus norvegicus
Category: Metabolite Pathway / Metabolic
Propagated by homology from SMP0234206

Summary:
Cardiolipin (CL) is an important component of the inner mitochondrial membrane where it constitutes about 20% of the total lipid composition. It is essential for the optimal function of numerous enzymes that are involved in mitochondrial energy metabolism (Wikipedia). Cardiolipin biosynthesis occurs mainly in the mitochondria, but there also exists an alternative synthesis route for CDP-diacylglycerol that takes place in the endoplasmic reticulum. This second route may supplement this pathway. All membrane-localized enzymes are coloured dark green in the image. First, dihydroxyacetone phosphate (or glycerone phosphate) from glycolysis is used by the cytosolic enzyme glycerol-3-phosphate dehydrogenase [NAD(+)] to synthesize sn-glycerol 3-phosphate. Second, the mitochondrial outer membrane enzyme glycerol-3-phosphate acyltransferase esterifies an acyl-group to the sn-1 position of sn-glycerol 3-phosphate to form 1-acyl-sn-glycerol 3-phosphate (lysophosphatidic acid or LPA). Third, the enzyme 1-acyl-sn-glycerol-3-phosphate acyltransferase converts LPA into phosphatidic acid (PA or 1,2-diacyl-sn-glycerol 3-phosphate) by esterifying an acyl-group to the sn-2 position of the glycerol backbone. PA is then transferred to the inner mitochondrial membrane to continue cardiolipin synthesis. Fourth, magnesium-dependent phosphatidate cytidylyltransferase catalyzes the conversion of PA into CDP-diacylglycerol. Fifth, CDP-diacylglycerol--glycerol-3-phosphate 3-phosphatidyltransferase synthesizes phosphatidylglycerophosphate (PGP). Sixth, phosphatidylglycerophosphatase and protein-tyrosine phosphatase dephosphorylates PGP to form phosphatidylglycerol (PG). Last, cardiolipin synthase catalyzes the synthesis of cardiolipin by transferring a phosphatidyl group from a second CDP-diacylglycerol to PG. It requires a divalent metal cation cofactor.

References:
PMID 15057822, PMID 22673903, PMID 15489334, PMID 15632090